Path2Models BMID000000141396: Starch and sucrose metabolism
Organism: Liberibacter asiaticus (strain psy62)
4 reactions and 3 genes.
The model assigns no subsystems; reactions are grouped by the KEGG pathway of their KEGG reaction, so a group may be only a fragment of its pathway. Arrows are two-way because the pipeline did not curate directions.

reaction | equation | compartment | EC | gene rule | PMID
alpha-D-Glucose 1-phosphate 1,6-phosphomutase | alpha-D-glucose 6-phosphate(2-) ⇌ alpha-D-glucose 1-phosphate(2-) | intracellular | 5.4.2.10, 5.4.2.2, 5.4.2.5, 5.4.2.6, 5.4.2.8 | CLIBASIA_05045 | -
UTP:alpha-D-glucose-1-phosphate uridylyltransferase | H(+) + diphosphate(3-) + UDP-D-glucose(2-) ⇌ H(+) + UTP (3-) + alpha-D-glucose 1-phosphate(2-) | intracellular | 2.7.7.9 | CLIBASIA_01250 | -
ATP:alpha-D-glucose 6-phosphotransferase | H(+) + alpha-D-glucose 6-phosphate(2-) + ADP ⇌ ATP + alpha-D-glucose | intracellular | 2.7.1.1, 2.7.1.2 | CLIBASIA_00825 | -
alpha-D-Glucose 6-phosphate phosphohydrolase | H2O + alpha-D-glucose 6-phosphate(2-) ⇌ phosphate + alpha-D-glucose | intracellular | 3.1.3.9 | CLIBASIA_00825 | -